A KEGG organism pathway
Organism: Buchnera aphidicola Ak (Acyrthosiphon kondoi) (Prokaryotes > Bacteria > Enterobacteria > Buchnera)
Projected from a reference pathway through KEGG orthologs, so not all of it need apply to this organism.

[Genes]
amiB (BAKON_584): N-acetylmuramoyl-L-alanine amidase precursor [K01448; EC 3.5.1.28]
degP (BAKON_229): serine endoprotease [K04771; EC 3.4.21.107]
dsbA (BAKON_433): thiol:disulfide interchange protein DsbA precursor [K03673; EC 1.8.4.15]

This pathway is Cationic antimicrobial peptide (CAMP) resistance - Buchnera aphidicola Ak (Acyrthosiphon kondoi).
KEGG pathway bak01503
Class: Human Diseases > Drug resistance: antimicrobial
